SRR22360833_bin.19 (ParkinsonLab/Chicken_microbiome): L-glutamate degradation II
Organism: an organism or community that the file does not name
7 reactions and 1 gene.

1. L-Aspartate:2-oxoglutarate aminotransferase (rxn00260_c0), EC 2.6.1.1
   2-Oxoglutarate + L-Aspartate <=> Oxaloacetate + L-Glutamate  (cytosol)
   Genes: k141_158687_6687_5470
   KEGG R00355; MetaNetX MNXR96079

2. L-Phenylalanine:2-oxoglutarate aminotransferase (rxn00493_c0), EC 2.6.1.1, 2.6.1.57, 2.6.1.27
   2-Oxoglutarate + L-Phenylalanine <=> L-Glutamate + Phenylpyruvate  (cytosol)
   Genes: k141_158687_6687_5470
   MetaNetX MNXR102631

3. L-Tyrosine:2-oxoglutarate aminotransferase (rxn00527_c0), EC 2.6.1.1
   2-Oxoglutarate + L-Tyrosine <=> L-Glutamate + p-hydroxyphenylpyruvate  (cytosol)
   Genes: k141_158687_6687_5470
   KEGG R00734; MetaNetX MNXR105000

4. L-Cysteine:2-oxoglutarate aminotransferase (rxn00647_c0), EC 2.6.1.1
   2-Oxoglutarate + L-Cysteine <=> L-Glutamate + Mercaptopyruvate  (cytosol)
   Genes: k141_158687_6687_5470
   KEGG R00895, R00896; MetaNetX MNXR96990

5. L-Cysteate:2-oxoglutarate aminotransferase (rxn01757_c0), EC 2.6.1.1
   2-Oxoglutarate + L-Cysteate <=> L-Glutamate + 3-Sulfopyruvate  (cytosol)
   Genes: k141_158687_6687_5470
   KEGG R02433; MetaNetX MNXR95161

6. 3-Sulfino-L-alanine:2-oxoglutarate aminotransferase (rxn01906_c0), EC 2.6.1.1
   2-Oxoglutarate + 3-Sulfinoalanine <=> L-Glutamate + 3-Sulfinopyruvate  (cytosol)
   Genes: k141_158687_6687_5470
   KEGG R02619; MetaNetX MNXR107620

7. L-erythro-4-Hydroxyglutamate:2-oxoglutarate aminotransferase (rxn15507_c0), EC 2.6.1.1
   2-Oxoglutarate + (2S,4R)-2-amino-4-hydroxypentanedioate <=> L-Glutamate + (2R)-2-hydroxy-4-oxopentanedioate  (cytosol)
   Genes: k141_158687_6687_5470